# Nucleotide metabolism - Brevundimonas sp. DS20
KEGG pathway brd01232
Organism: Brevundimonas sp. DS20 (Prokaryotes > Bacteria > Alphaproteobacteria > Brevundimonas)
Derived from the reference map by orthology, which does not show that the pathway is active here.
Class: Pathway map

[Deoxyribonucleotide biosynthesis, ADP/GDP/CDP/UDP => dATP/dGTP/dCTP/dUTP (module M00053, complete in this genome)]
1) ADP => dADP. dADP + Thioredoxin disulfide + H2O <=> Thioredoxin + ADP (R02017, EC 1.17.4.1). Catalysed by ribonucleoside-diphosphate reductase alpha chain: JL11_02625, JL11_13620; ribonucleoside-diphosphate reductase beta chain: JL11_04070.
2) dADP <=> dATP. ATP + dADP <=> ADP + dATP (R01137, EC 2.7.4.6). Catalysed by nucleoside-diphosphate kinase: ndk (JL11_13685).
3) New starting compound: GDP => dGDP. dGDP + Thioredoxin disulfide + H2O <=> GDP + Thioredoxin (R02019, EC 1.17.4.1). Catalysed by ribonucleoside-diphosphate reductase alpha chain: JL11_02625, JL11_13620; ribonucleoside-diphosphate reductase beta chain: JL11_04070.
4) dGDP <=> dGTP. ATP + dGDP <=> ADP + dGTP (R01857, EC 2.7.4.6). Catalysed by nucleoside-diphosphate kinase: ndk.
5) New starting compound: CDP => dCDP. dCDP + Thioredoxin disulfide + H2O <=> Thioredoxin + CDP (R02024, EC 1.17.4.1). Catalysed by ribonucleoside-diphosphate reductase alpha chain: JL11_02625, JL11_13620; ribonucleoside-diphosphate reductase beta chain: JL11_04070.
6) dCDP <=> dCTP. ATP + dCDP <=> ADP + dCTP (R02326, EC 2.7.4.6). Catalysed by nucleoside-diphosphate kinase: ndk.
7) New starting compound: UDP <=> dUDP. dUDP + Thioredoxin disulfide + H2O <=> Thioredoxin + UDP (R02018, EC 1.17.4.1). Catalysed by ribonucleoside-diphosphate reductase alpha chain: JL11_02625, JL11_13620; ribonucleoside-diphosphate reductase beta chain: JL11_04070.
8) dUDP <=> dUTP. ATP + dUDP <=> ADP + dUTP (R02331, EC 2.7.4.6). Catalysed by nucleoside-diphosphate kinase: ndk.

[Pyrimidine deoxyribonucleotide biosynthesis, UDP => dTTP (module M00938, complete in this genome)]
1) UDP <=> dUDP. Reaction R02018 (JL11_02625, JL11_13620, JL11_04070), as in step 7 of module M00053.
2) dUDP <=> dUTP. Reaction R02331 (ndk), as in step 8 of module M00053.
3) dUTP => dUMP. dUTP + H2O <=> dUMP + Diphosphate (R02100, EC 3.6.1.23). Catalysed by dUTP diphosphatase: JL11_04215.
4) dUMP => dTMP. dUMP + 5,10-Methylenetetrahydrofolate <=> Dihydrofolate + dTMP (R02101, EC 2.1.1.45). Catalysed by thymidylate synthase: JL11_12035.
5) dTMP => dTDP. ATP + dTMP <=> ADP + dTDP (R02094, EC 2.7.4.9). Catalysed by dTMP kinase: JL11_12355.
6) dTDP <=> dTTP. ATP + dTDP <=> ADP + dTTP (R02093, EC 2.7.4.6). Catalysed by nucleoside-diphosphate kinase: ndk.

[Guanine ribonucleotide biosynthesis, IMP => GDP,GTP (module M00050, complete in this genome)]
1) IMP => Xanthosine 5'-phosphate. IMP + NAD+ + H2O <=> Xanthosine 5'-phosphate + NADH + H+ (R01130, EC 1.1.1.205). Catalysed by IMP dehydrogenase: JL11_08210.
2) Xanthosine 5'-phosphate => GMP. ATP + Xanthosine 5'-phosphate + Ammonia <=> AMP + Diphosphate + GMP (R01230, EC 6.3.5.2). Catalysed by GMP synthase (glutamine-hydrolysing): guaA (JL11_08230). Alternatively: ATP + Xanthosine 5'-phosphate + L-Glutamine + H2O <=> AMP + Diphosphate + GMP + L-Glutamate (R01231, EC 6.3.5.2). Catalysed by GMP synthase (glutamine-hydrolysing): guaA.
3) GMP <=> GDP. ATP + GMP <=> ADP + GDP (R00332, EC 2.7.4.8). Catalysed by guanylate kinase: JL11_11740.
4) GDP <=> GTP. ATP + GDP <=> ADP + GTP (R00330, EC 2.7.4.6). Catalysed by nucleoside-diphosphate kinase: ndk.

[Pyrimidine ribonucleotide biosynthesis, UMP => UDP/UTP,CDP/CTP (module M00052, complete in this genome)]
1) UMP <=> UDP. ATP + UMP <=> ADP + UDP (R00158, EC 2.7.4.22). Catalysed by uridylate kinase: pyrH (JL11_10085).
2) UDP <=> UTP. ATP + UDP <=> ADP + UTP (R00156, EC 2.7.4.6). Catalysed by nucleoside-diphosphate kinase: ndk.
3) UTP => CTP. ATP + UTP + Ammonia <=> ADP + Orthophosphate + CTP (R00571, EC 6.3.4.2). Catalysed by CTP synthase: JL11_10210. Alternatively: ATP + UTP + L-Glutamine + H2O <=> ADP + Orthophosphate + CTP + L-Glutamate (R00573, EC 6.3.4.2). Catalysed by CTP synthase: JL11_10210.
4) CTP <=> CDP. ATP + CDP <=> ADP + CTP (R00570, EC 2.7.4.6). Catalysed by nucleoside-diphosphate kinase: ndk.

[Adenine ribonucleotide biosynthesis, IMP => ADP,ATP (module M00049, complete in this genome)]
1) IMP => N6-(1,2-Dicarboxyethyl)-AMP. GTP + IMP + L-Aspartate <=> GDP + Orthophosphate + N6-(1,2-Dicarboxyethyl)-AMP (R01135, EC 6.3.4.4). Catalysed by adenylosuccinate synthase: JL11_06315.
2) N6-(1,2-Dicarboxyethyl)-AMP => AMP. N6-(1,2-Dicarboxyethyl)-AMP <=> Fumarate + AMP (R01083, EC 4.3.2.2). Catalysed by adenylosuccinate lyase: JL11_15205.
3) AMP <=> ADP. ATP + AMP <=> 2 ADP (R00127, EC 2.7.4.3). Catalysed by adenylate kinase: JL11_09570.
4) ADP <=> ATP. ATP + NDP <=> ADP + Nucleoside triphosphate (R00331, EC 2.7.4.6). Catalysed by nucleoside-diphosphate kinase: ndk.

[Adenine ribonucleotide degradation, AMP => Urate (module M00958, partly present)]
1) AMP => IMP. Reaction R00181. No gene is listed for this step.
2) IMP => Inosine. IMP + H2O <=> Inosine + Orthophosphate (R01126, EC 3.1.3.5). Catalysed by 5'/3'-nucleotidase: JL11_12025; 5'-nucleotidase / UDP-sugar diphosphatase: JL11_06695.
3) From the substrate of step 1: AMP => Adenosine. AMP + H2O <=> Adenosine + Orthophosphate (R00183, EC 3.1.3.5). Catalysed by 5'/3'-nucleotidase: JL11_12025; 5'-nucleotidase / UDP-sugar diphosphatase: JL11_06695.
4) Adenosine => Inosine. Adenosine + H2O <=> Inosine + Ammonia (R01560, EC 3.5.4.4). Catalysed by purine-nucleoside/S-methyl-5'-thioadenosine phosphorylase / adenosine deaminase: JL11_15930.
5) Inosine <=> Hypoxanthine. Inosine + Orthophosphate <=> Hypoxanthine + alpha-D-Ribose 1-phosphate (R01863, EC 2.4.2.1). Catalysed by purine-nucleoside/S-methyl-5'-thioadenosine phosphorylase / adenosine deaminase: JL11_15930.
6) Hypoxanthine => Xanthine. Reaction R01768 or R01769. No gene is listed for this step.
7) Xanthine => Urate. Reaction R02103 or R02107. No gene is listed for this step.

[Guanine ribonucleotide degradation, GMP => Urate (module M00959, partly present)]
1) GMP => Guanosine. GMP + H2O <=> Guanosine + Orthophosphate (R01227, EC 3.1.3.5). Catalysed by 5'/3'-nucleotidase: JL11_12025; 5'-nucleotidase / UDP-sugar diphosphatase: JL11_06695.
2) Guanosine <=> Guanine. Guanosine + Orthophosphate <=> Guanine + alpha-D-Ribose 1-phosphate (R02147, EC 2.4.2.1). Catalysed by purine-nucleoside/S-methyl-5'-thioadenosine phosphorylase / adenosine deaminase: JL11_15930.
3) Guanine => Xanthine. Reaction R01676. No gene is listed for this step.
4) Xanthine => Urate. Reaction R02103 or R02107. No gene is listed for this step.

[Further reactions]
AMP => Adenine. AMP + H2O <=> Adenine + D-Ribose 5-phosphate (R00182, EC 3.2.2.4). Catalysed by AMP nucleosidase: JL11_02405.
Adenine => Hypoxanthine. Adenine + H2O <=> Hypoxanthine + Ammonia (R01244, EC 3.5.4.2). Catalysed by adenine deaminase: JL11_14425.
Hypoxanthine => IMP. IMP + Diphosphate <=> Hypoxanthine + 5-Phospho-alpha-D-ribose 1-diphosphate (R01132, EC 2.4.2.8). Catalysed by hypoxanthine phosphoribosyltransferase: JL11_01690.
dGTP => Deoxyguanosine. dGTP + H2O <=> Deoxyguanosine + Triphosphate (R01856, EC 3.1.5.1). Catalysed by dGTPase: JL11_14540.
dGMP => Deoxyguanosine. dGMP + H2O <=> Deoxyguanosine + Orthophosphate (R01968, EC 3.1.3.5, 3.1.3.89). Catalysed by 5'/3'-nucleotidase: JL11_12025; 5'-nucleotidase: JL11_13330; 5'-nucleotidase / UDP-sugar diphosphatase: JL11_06695.
Guanine => GMP. GMP + Diphosphate <=> Guanine + 5-Phospho-alpha-D-ribose 1-diphosphate (R01229, EC 2.4.2.8). Catalysed by hypoxanthine phosphoribosyltransferase: JL11_01690.
dGMP <=> dGDP. ATP + dGMP <=> ADP + dGDP (R02090, EC 2.7.4.8). Catalysed by guanylate kinase: JL11_11740.
UMP => Uridine. UMP + H2O <=> Uridine + Orthophosphate (R00963, EC 3.1.3.5). Catalysed by 5'/3'-nucleotidase: JL11_12025; 5'-nucleotidase / UDP-sugar diphosphatase: JL11_06695.
Uridine => UMP. ATP + Uridine <=> ADP + UMP (R00964, EC 2.7.1.48). Catalysed by uridine kinase: JL11_13810.
Uridine => UMP. GTP + Uridine <=> GDP + UMP (R00968, EC 2.7.1.48). Catalysed by uridine kinase: JL11_13810.
CMP => Cytidine. CMP + H2O <=> Cytidine + Orthophosphate (R00511, EC 3.1.3.5). Catalysed by 5'/3'-nucleotidase: JL11_12025; 5'-nucleotidase / UDP-sugar diphosphatase: JL11_06695.
Cytidine => CMP. ATP + Cytidine <=> ADP + CMP (R00513, EC 2.7.1.48). Catalysed by uridine kinase: JL11_13810.
CMP <=> CDP. ATP + CMP <=> ADP + CDP (R00512, EC 2.7.4.25). Catalysed by CMP/dCMP kinase: JL11_04960.
Cytidine => CMP. GTP + Cytidine <=> GDP + CMP (R00517, EC 2.7.1.48). Catalysed by uridine kinase: JL11_13810.
dUMP => dUDP. ATP + dUMP <=> ADP + dUDP (R02098, EC 2.7.4.9). Catalysed by dTMP kinase: JL11_12355.
dUMP => Deoxyuridine. dUMP + H2O <=> Deoxyuridine + Orthophosphate (R02102, EC 3.1.3.5, 3.1.3.89). Catalysed by 5'/3'-nucleotidase: JL11_12025; 5'-nucleotidase: JL11_13330; 5'-nucleotidase / UDP-sugar diphosphatase: JL11_06695.
dCMP => Deoxycytidine. dCMP + H2O <=> Deoxycytidine + Orthophosphate (R01664, EC 3.1.3.5, 3.1.3.89). Catalysed by 5'/3'-nucleotidase: JL11_12025; 5'-nucleotidase: JL11_13330; 5'-nucleotidase / UDP-sugar diphosphatase: JL11_06695.
dCMP <=> dCDP. ATP + dCMP <=> ADP + dCDP (R01665, EC 2.7.4.25). Catalysed by CMP/dCMP kinase: JL11_04960.
dCTP => dUTP. dCTP + H2O <=> dUTP + Ammonia (R02325, EC 3.5.4.13). Catalysed by dCTP deaminase: JL11_02295.
dTMP => Thymidine. dTMP + H2O <=> Thymidine + Orthophosphate (R01569, EC 3.1.3.5, 3.1.3.89). Catalysed by 5'/3'-nucleotidase: JL11_12025; 5'-nucleotidase: JL11_13330; 5'-nucleotidase / UDP-sugar diphosphatase: JL11_06695.
dTTP => dTMP. dTTP + H2O <=> dTMP + Diphosphate (R11323, EC 3.6.1.9, 3.6.1.-). Catalysed by nucleoside triphosphate diphosphatase: JL11_12245; nucleoside triphosphate pyrophosphatase: JL11_03340, JL11_13205.
Adenosine <=> Adenine. Adenosine + Orthophosphate <=> Adenine + alpha-D-Ribose 1-phosphate (R01561, EC 2.4.2.1). Catalysed by purine-nucleoside/S-methyl-5'-thioadenosine phosphorylase / adenosine deaminase: JL11_15930.
Xanthine => Xanthosine 5'-phosphate. Xanthosine 5'-phosphate + Diphosphate <=> Xanthine + 5-Phospho-alpha-D-ribose 1-diphosphate (R02142, EC 2.4.2.8). Catalysed by hypoxanthine phosphoribosyltransferase: JL11_01690.
Xanthosine 5'-phosphate => Xanthosine. Xanthosine 5'-phosphate + H2O <=> Xanthosine + Orthophosphate (R02719, EC 3.1.3.5). Catalysed by 5'/3'-nucleotidase: JL11_12025; 5'-nucleotidase / UDP-sugar diphosphatase: JL11_06695.
ATP => AMP. ATP + H2O <=> AMP + Diphosphate (R00087, EC 3.6.1.9). Catalysed by nucleoside triphosphate diphosphatase: JL11_12245.
GTP => GMP. GTP + H2O <=> GMP + Diphosphate (R00426, EC 3.6.1.9). Catalysed by nucleoside triphosphate diphosphatase: JL11_12245.
UTP => UMP. UTP + H2O <=> UMP + Diphosphate (R00662, EC 3.6.1.9, 3.6.1.-). Catalysed by nucleoside triphosphate diphosphatase: JL11_12245; nucleoside triphosphate pyrophosphatase: JL11_03340, JL11_13205.
CTP => CMP. CTP + H2O <=> CMP + Diphosphate (R00515, EC 3.6.1.9, 3.6.1.-). Catalysed by nucleoside triphosphate diphosphatase: JL11_12245; nucleoside triphosphate pyrophosphatase: JL11_03340, JL11_13205.
XTP => Xanthosine 5'-phosphate. XTP + H2O <=> Xanthosine 5'-phosphate + Diphosphate (R02720, EC 3.6.1.66). Catalysed by XTP/dITP diphosphohydrolase: JL11_04120.
dIDP <=> dITP. ATP + dIDP <=> ADP + dITP (R03530, EC 2.7.4.6). Catalysed by nucleoside-diphosphate kinase: ndk.
dITP => 2'-Deoxyinosine 5'-phosphate. dITP + H2O <=> 2'-Deoxyinosine 5'-phosphate + Diphosphate (R03531, EC 3.6.1.66). Catalysed by XTP/dITP diphosphohydrolase: JL11_04120.
2'-Deoxyinosine 5'-phosphate => Deoxyinosine. 2'-Deoxyinosine 5'-phosphate + H2O <=> Deoxyinosine + Orthophosphate (R12958, EC 3.1.3.5, 3.1.3.89). Catalysed by 5'/3'-nucleotidase: JL11_12025; 5'-nucleotidase: JL11_13330; 5'-nucleotidase / UDP-sugar diphosphatase: JL11_06695.
IDP <=> ITP. ATP + IDP <=> ADP + ITP (R00722, EC 2.7.4.6). Catalysed by nucleoside-diphosphate kinase: ndk.
dAMP <=> dADP. ATP + dAMP <=> ADP + dADP (R01547, EC 2.7.4.3). Catalysed by adenylate kinase: JL11_09570.
dAMP => Deoxyadenosine. dAMP + H2O <=> Deoxyadenosine + Orthophosphate (R02088, EC 3.1.3.5, 3.1.3.89). Catalysed by 5'/3'-nucleotidase: JL11_12025; 5'-nucleotidase: JL11_13330; 5'-nucleotidase / UDP-sugar diphosphatase: JL11_06695.

[Modules complete in this genome]
Adenine ribonucleotide biosynthesis, IMP => ADP,ATP (M00049)
Guanine ribonucleotide biosynthesis, IMP => GDP,GTP (M00050)
Pyrimidine ribonucleotide biosynthesis, UMP => UDP/UTP,CDP/CTP (M00052)
Deoxyribonucleotide biosynthesis, ADP/GDP/CDP/UDP => dATP/dGTP/dCTP/dUTP (M00053)
Pyrimidine deoxyribonucleotide biosynthesis, UDP => dTTP (M00938)
